Exchange and demand reactions in Faecalibacterium prausnitzii 6 (metagenomic species pangenome msp_0639)
Subsystem of Gut microbiome atlas model msp_0639, a genome-scale metabolic model of Faecalibacterium prausnitzii 6 (metagenomic species pangenome msp_0639). It holds 130 reactions.

Boundary reactions, boundary, both ways: Cl-; Cu2+; Mg; Ca2+; H2O; H2; Fe2+; fe3; L-Alanine; L-Arginine; L-Asparagine; L-Aspartate; L-Cysteine; L-Glutamate; L-Glutamine; L-Histidine; L-Isoleucine; L-Leucine; L-Lysine; L-Methionine; L-Phenylalanine; L-Threonine; L-Tryptophan; L-Tyrosine; L-Valine; Glycine; L-Proline; Mn2+; Co2+; Folate; H+; Zn2+; L-Serine.
Boundary reactions, boundary, closed by default: Sulfate; NH3; Nitrite; O2; H2S; Amylotriose; BIOT; Cytidine; Cytosine; D-Alanine; Deoxyguanosine; Deoxyinosine; Deoxyuridine; D-Serine; Glycerol; GSH; Guanine; Homocysteine; L-Inositol; Ornithine; PPi; XAN; 5'-Deoxyadenosine; Calomide; Cbl; Cys-Gly; Glycolaldehyde; Maltohexaose; Methanol; N-Acetyl-D-glucosamine; PM; Putrescine; Salicin; Spermidine; Taurine; Thiamin; TRHL; Tryptamine; Tyramine; Ursin; Oxidized glutathione; Adenine; Nicotinamide; D-Glutamate; N-Acetyl-D-mannosamine; Siroheme; Menaquinone 7; 2-Demethylmenaquinone 8; Menaquinone 8; Ubiquinone-8; Neu5Ac; Nicotinamide ribonucleotide; 1,2-Diacyl-sn-glycerol dioctadecanoyl; L-Fucose; Arabinan; Amylose; H2O2; Sulfite.
Boundary reactions, boundary, leaves the system: Biomass; Butyrate; D-Lactate; Formate; L-Lactate; Propionate; CO2; Acetate; Succinate; Acetaldehyde; Choline; Acetoacetate; Formaldehyde; Fumarate; Isovaleric acid.
Boundary reactions, boundary, enters the system: Phosphate; D-Glucose; Adenosine; AMP; Deoxyadenosine; Deoxycytidine; D-Ribose; Heme; HYXN; Inosine; LACT; L-Arabinose; Maltose; Niacin; Pyridoxal; Riboflavin; Sucrose; Thymidine; Uracil; Uridine; PAN; D-Fructose; beta D-Galactose; Starch.